EMBL GEMs Desulfovibrio piger: Folate Metabolism
Organism: Desulfovibrio piger
8 reactions and 5 genes.
The model file names no subsystems; reactions are grouped by the subsystem or pathway that their identifiers have in BiGG, VMH, KEGG or MetaCyc, so a group may be only a fragment of its pathway.

- ATP + Formate + 5,6,7,8-Tetrahydrofolate => 10-Formyltetrahydrofolate + ADP + Phosphate in the cytosol. Formate-tetrahydrofolate ligase (EC 6.3.4.3), encoded by WP_072333772.1.
- H2O + 5,10-Methenyltetrahydrofolate <=> 10-Formyltetrahydrofolate + H+ in the cytosol. Methenyltetrahydrofolate cyclohydrolase (EC 3.5.4.9), encoded by WP_072333772.1 or WP_072336275.1.
- Glycolaldehyde + H2O + NAD+ => Glycolate + 2 H+ + NADH in the cytosol. Glycolaldehyde dehydrogenase (EC 1.2.1.21), no gene assigned.
- Glycine + NAD+ + 5,6,7,8-Tetrahydrofolate => CO2 + 5,10-Methylenetetrahydrofolate + NADH + Ammonium in the cytosol. Glycine Cleavage System (EC 2.1.2.10), encoded by WP_072336722.1.
- 5,10-Methylenetetrahydrofolate + NADP+ <=> 5,10-Methenyltetrahydrofolate + NADPH in the cytosol. Methylenetetrahydrofolate dehydrogenase (NADP) (EC 1.5.1.5), encoded by WP_072333772.1 or WP_072336275.1.
- 5,10-Methylenetetrahydrofolate + NAD+ => 5,10-Methenyltetrahydrofolate + NADH in the cytosol. Methylenetetrahydrofolate dehydrogenase  NAD (EC 1.5.1.15), encoded by WP_072336275.1.
- ATP + 2 Amino 4 hydroxy 6 hydroxymethyl 7 8 dihydropteridine => AMP + H+ + 2 Amino 4 hydroxy 6 hydroxymethyl 7 8 dihydropteridine diphosphate in the cytosol. 2-amino-4-hydroxy-6-hydroxymethyldihydropteridine diphosphokinase, encoded by WP_083575295.1.
- 4-Aminobenzoate + 2 Amino 4 hydroxy 6 hydroxymethyl 7 8 dihydropteridine diphosphate => Dihydropteroate + Diphosphate in the cytosol. Dihydropteroate synthase (EC 2.5.1.15), encoded by WP_072337399.1.

Genes: WP_072337399.1, WP_072333772.1, WP_072336722.1, WP_083575295.1, WP_072336275.1